Transport in an organism or community that the file does not name
Subsystem of M13_S155.asm1 (Gibbons-Lab/2023_cdiff_venturelli), a genome-scale metabolic model of an organism or community that the file does not name. It holds 123 reactions and 166 genes.
The model file names no subsystems; reactions are grouped by the subsystem or pathway that their identifiers have in BiGG, VMH, KEGG or MetaCyc, so a group may be only a fragment of its pathway.

- 2 Hydroxymethyl phenol [extracellular space] + H+ [extracellular space] ⇌ 2 Hydroxymethyl phenol [cytosol] + H+ [cytosol]. 2  hydroxymethyl phenol transport inout via proton symport, no gene assigned. MetaNetX MNXR94804.
- N-Acetyl-D-glucosamine [extracellular space] + Phosphoenolpyruvate [cytosol] → N-Acetyl-D-glucosamine 6-phosphate [cytosol] + Pyruvate [cytosol]. N-Acetyl-D-glucosamine transport via PEP:Pyr PTS, encoded by M13_S155_k141_31_12. MetaNetX MNXR95253.
- Ala-Gln [extracellular space] + ATP [cytosol] + H2O [cytosol] → ADP [cytosol] + Ala-Gln [cytosol] + H+ [cytosol] + Phosphate [cytosol]. Dipeptide transport via ABC system ala-gln, encoded by M13_S155_k141_143_189.
- L-alanylglycine [extracellular space] + ATP [cytosol] + H2O [cytosol] → ADP [cytosol] + L-alanylglycine [cytosol] + H+ [cytosol] + Phosphate [cytosol]. Dipeptide transport via ABC system ala-gly, encoded by M13_S155_k141_143_189.
- Ala-His [extracellular space] + ATP [cytosol] + H2O [cytosol] → ADP [cytosol] + Ala-His [cytosol] + H+ [cytosol] + Phosphate [cytosol]. Dipeptide transport via ABC system ala-his, encoded by M13_S155_k141_143_189.
- Ala-Leu [extracellular space] + ATP [cytosol] + H2O [cytosol] → ADP [cytosol] + Ala-Leu [cytosol] + H+ [cytosol] + Phosphate [cytosol]. Dipeptide transport via ABC system ala-leu, encoded by M13_S155_k141_143_189.
- Ala-L-Thr-L [extracellular space] + ATP [cytosol] + H2O [cytosol] → ADP [cytosol] + Ala-L-Thr-L [cytosol] + H+ [cytosol] + Phosphate [cytosol]. Dipeptide transport via ABC system ala-thr, encoded by M13_S155_k141_143_189.
- L-Alanine [extracellular space] + ATP [cytosol] + H2O [cytosol] → ADP [cytosol] + L-Alanine [cytosol] + H+ [cytosol] + Phosphate [cytosol]. L-alanine transport via ABC system, encoded by M13_S155_k141_143_97 or M13_S155_k141_50_121 or M13_S155_k141_50_122 or M13_S155_k141_7_48 or M13_S155_k141_7_49. MetaNetX MNXR95703.
- Arbutin [extracellular space] + Phosphoenolpyruvate [cytosol] → Arbutin 6-phosphate [cytosol] + Pyruvate [cytosol]. Arbutin transport via PEPPyr PTS, encoded by M13_S155_k141_31_12 or M13_S155_k141_85_38. Rhea 34943, 34944; MetaNetX MNXR95932.
- L-Arabinose [extracellular space] + ATP [cytosol] + H2O [cytosol] → ADP [cytosol] + L-Arabinose [cytosol] + H+ [cytosol] + Phosphate [cytosol]. L-arabinose transport via ABC system (EC 3.6.3.17), encoded by M13_S155_k141_134_5. MetaNetX MNXR95935.
- L-Arabinose [extracellular space] + H+ [extracellular space] → L-Arabinose [cytosol] + H+ [cytosol]. L-arabinose transport via proton symport, encoded by M13_S155_k141_134_4. MetaNetX MNXR95936.
- L-Aspartate [extracellular space] + ATP [cytosol] + H2O [cytosol] → ADP [cytosol] + L-Aspartate [cytosol] + H+ [cytosol] + Phosphate [cytosol]. L-aspartate transport via ABC system (EC 3.6.3.21), encoded by M13_S155_k141_143_97 or M13_S155_k141_50_121 or M13_S155_k141_50_122 or M13_S155_k141_50_123 or M13_S155_k141_7_48 or M13_S155_k141_7_49. Rhea 29039, 29040; MetaNetX MNXR96103.
- L-Aspartate [extracellular space] + H+ [extracellular space] → L-Aspartate [cytosol] + H+ [cytosol]. L aspartate reversible transport via proton symport, encoded by M13_S155_k141_143_96. MetaNetX MNXR96106.
- Beta-Alanine [extracellular space] + H+ [extracellular space] → Beta-Alanine [cytosol] + H+ [cytosol]. Beta Alanine transport in via proton symport, no gene assigned. Rhea 29459, 29460; MetaNetX MNXR96212.
- ATP [cytosol] + Choline [extracellular space] + H2O [cytosol] → ADP [cytosol] + Choline [cytosol] + H+ [cytosol] + Phosphate [cytosol]. Choline transport via ABC system, encoded by M13_S155_k141_100_4 or M13_S155_k141_13_275 or M13_S155_k141_50_234 or (M13_S155_k141_118_60 and M13_S155_k141_118_61 and M13_S155_k141_53_39). Rhea 38715, 38716; MetaNetX MNXR96691.
- CoA [extracellular space] ⇌ CoA [cytosol]. COAt, no gene assigned. MetaNetX MNXR96815.
- 4-Cresol [cytosol] → 4-Cresol [extracellular space]. Cresol transport via diffusion, no gene assigned.
- Cytosine [extracellular space] + H+ [extracellular space] → Cytosine [cytosol] + H+ [cytosol]. Cytosine transport in via proton symport, encoded by M13_S155_k141_7_112 or M13_S155_k141_85_21. Rhea 29935, 29936; MetaNetX MNXR96929.
- ATP [cytosol] + L-Cysteine [extracellular space] + H2O [cytosol] → ADP [cytosol] + L-Cysteine [cytosol] + H+ [cytosol] + Phosphate [cytosol]. L-cysteine transport via ABC system (EC 3.6.3.21), encoded by M13_S155_k141_143_97 or M13_S155_k141_50_121 or M13_S155_k141_50_122 or M13_S155_k141_7_48 or M13_S155_k141_7_49 or (M13_S155_k141_143_99 and M13_S155_k141_50_210). Rhea 29783, 29784; MetaNetX MNXR97025.
- Chloride [extracellular space] ⇌ Chloride [cytosol]. Major Facilitator(MFS) TCDB:2.A.1.14.6, no gene assigned. Rhea 29823, 29824; MetaNetX MNXR96797.
- ATP [cytosol] + Copper [extracellular space] + H2O [cytosol] → ADP [cytosol] + Copper [cytosol] + H+ [cytosol] + Phosphate [cytosol]. Copper transport via ABC system (EC 3.6.3.4), encoded by M13_S155_k141_143_33. Rhea 10376, 10377; MetaNetX MNXR96952.
- Dodecanoate (n-C12:0) [periplasm] + H+ [periplasm] → Dodecanoate (n-C12:0) [cytosol] + H+ [cytosol]. Dodecanoate transport via proton symport, no gene assigned. MetaNetX MNXR97210.
- Ala L asp L [extracellular space] + ATP [cytosol] + H2O [cytosol] → ADP [cytosol] + Ala L asp L [cytosol] + H+ [cytosol] + Phosphate [cytosol]. Dipeptide transport via ABC system  ala asp, encoded by M13_S155_k141_143_189 or (M13_S155_k141_84_118 and M13_S155_k141_84_120). Rhea 37263, 37264; MetaNetX MNXR97467.
- ATP [cytosol] + Gly glu L [extracellular space] + H2O [cytosol] → ADP [cytosol] + Gly glu L [cytosol] + H+ [cytosol] + Phosphate [cytosol]. Dipeptide transport via ABC system  gly glu, encoded by M13_S155_k141_143_189 or (M13_S155_k141_84_118 and M13_S155_k141_84_120). MetaNetX MNXR97468.
- ATP [cytosol] + H2O [cytosol] + Met L ala L C8H16N2O3S [extracellular space] → ADP [cytosol] + H+ [cytosol] + Met L ala L C8H16N2O3S [cytosol] + Phosphate [cytosol]. Dipeptide transport via ABC system  met ala, encoded by M13_S155_k141_143_189 or (M13_S155_k141_84_118 and M13_S155_k141_84_120). MetaNetX MNXR97470.
- ATP [cytosol] + Gly asp L [extracellular space] + H2O [cytosol] → ADP [cytosol] + Gly asp L [cytosol] + H+ [cytosol] + Phosphate [cytosol]. Dipeptide transport via ABC system  gly asp, encoded by M13_S155_k141_143_189 or (M13_S155_k141_84_118 and M13_S155_k141_84_120). MetaNetX MNXR142734.
- ATP [cytosol] + Gly pro L C7H12N2O3 [extracellular space] + H2O [cytosol] → ADP [cytosol] + Gly pro L C7H12N2O3 [cytosol] + H+ [cytosol] + Phosphate [cytosol]. Dipeptide transport via ABC system  gly pro L, encoded by M13_S155_k141_143_189 or (M13_S155_k141_84_118 and M13_S155_k141_84_120). MetaNetX MNXR97472.
- ATP [cytosol] + Cys Gly [extracellular space] + H2O [cytosol] → ADP [cytosol] + Cys Gly [cytosol] + H+ [cytosol] + Phosphate [cytosol]. Dipeptide transport via ABC system  cgly, encoded by M13_S155_k141_143_189 or (M13_S155_k141_84_118 and M13_S155_k141_84_120). MetaNetX MNXR96656.
- Ala L glu L [extracellular space] + ATP [cytosol] + H2O [cytosol] → ADP [cytosol] + Ala L glu L [cytosol] + H+ [cytosol] + Phosphate [cytosol]. Dipeptide transport via ABC system  ala glu, encoded by M13_S155_k141_143_189 or (M13_S155_k141_84_118 and M13_S155_k141_84_120). MetaNetX MNXR97474.
- ATP [cytosol] + Gly asn L [extracellular space] + H2O [cytosol] → ADP [cytosol] + Gly asn L [cytosol] + H+ [cytosol] + Phosphate [cytosol]. Dipeptide transport via ABC system  gly asn, encoded by M13_S155_k141_143_189 or (M13_S155_k141_84_118 and M13_S155_k141_84_120). MetaNetX MNXR97479.
- Deoxyribose [extracellular space] + H+ [extracellular space] → Deoxyribose [cytosol] + H+ [cytosol]. Deoxyribose transport in via proton symporter, no gene assigned.
- 5'-deoxyribose [cytosol] → 5'-deoxyribose [extracellular space]. 5-Deoxy-D-ribose transport by diffusion, no gene assigned.
- 5-Methylthio-5-deoxy-D-ribulose 1-phosphate [cytosol] → 5-Methylthio-5-deoxy-D-ribulose 1-phosphate [extracellular space]. S-methyl-5-thio-D-ribose 1-phosphate transport via diffusion, no gene assigned.
- ATP [cytosol] + Fe2+ [extracellular space] + H2O [cytosol] → ADP [cytosol] + Fe2+ [cytosol] + H+ [cytosol] + Phosphate [cytosol]. Iron (II) transport via ABC system, encoded by M13_S155_k141_43_120 or M13_S155_k141_7_190 or M13_S155_k141_7_191 or M13_S155_k141_7_192 or M13_S155_k141_7_193. MetaNetX MNXR99504.
- ATP [cytosol] + Iron (Fe3+) [extracellular space] + H2O [cytosol] → ADP [cytosol] + Iron (Fe3+) [cytosol] + H+ [cytosol] + Phosphate [cytosol]. Iron (III) transport via ABC system (EC 3.6.3.30), encoded by M13_S155_k141_43_119 or M13_S155_k141_71_116. Rhea 12332, 12333; MetaNetX MNXR99525.
- D-Fructose [extracellular space] + Phosphoenolpyruvate [cytosol] → D-Fructose 1-phosphate [cytosol] + Pyruvate [cytosol]. D-fructose transport via PEP:Pyr PTS, encoded by M13_S155_k141_31_29 or M13_S155_k141_31_31 or (M13_S155_k141_13_265 and M13_S155_k141_13_266) or (M13_S155_k141_93_70 and M13_S155_k141_93_71) or (M13_S155_k141_13_181 and M13_S155_k141_13_182 and M13_S155_k141_13_183) or (M13_S155_k141_100_110 and M13_S155_k141_100_111 and M13_S155_k141_100_112 and M13_S155_k141_100_113) or (M13_S155_k141_13_267 and M13_S155_k141_13_268 and M13_S155_k141_13_269 and M13_S155_k141_13_270) or (M13_S155_k141_144_205 and M13_S155_k141_144_206 and M13_S155_k141_144_207 and M13_S155_k141_144_209) or (M13_S155_k141_53_102 and M13_S155_k141_53_103 and M13_S155_k141_53_104 and M13_S155_k141_53_105). MetaNetX MNXR99661.
- Fumarate [extracellular space] + H+ [extracellular space] → Fumarate [cytosol] + H+ [cytosol]. Fumarate reversible transport via symport, encoded by M13_S155_k141_143_96. MetaNetX MNXR99713.
- ATP [cytosol] + Galactomannan(n=4 repeat units mannose, alpha-1,4 man) [extracellular space] + H2O [cytosol] → ADP [cytosol] + Galactomannan(n=4 repeat units mannose, alpha-1,4 man) [cytosol] + H+ [cytosol] + Phosphate [cytosol]. Galactomannan transport via ABC system, encoded by M13_S155_k141_84_116 and M13_S155_k141_84_117. MetaNetX MNXR99989.
- ATP [cytosol] + Galactomannan(n=6 repeat units mannose, alpha-1,4 man) [extracellular space] + H2O [cytosol] → ADP [cytosol] + Galactomannan(n=6 repeat units mannose, alpha-1,4 man) [cytosol] + H+ [cytosol] + Phosphate [cytosol]. Galactomannan transport via ABC system, encoded by M13_S155_k141_84_116 and M13_S155_k141_84_117. MetaNetX MNXR99994.
- Galactitol [extracellular space] + Phosphoenolpyruvate [cytosol] → Galactitol 1-phosphate [cytosol] + Pyruvate [cytosol]. Galactitol transport via PEP:Pyr PTS, encoded by (M13_S155_k141_134_235 and M13_S155_k141_134_236 and M13_S155_k141_134_237) or (M13_S155_k141_143_205 and M13_S155_k141_143_207 and M13_S155_k141_144_200) or (M13_S155_k141_16_23 and M13_S155_k141_16_24 and M13_S155_k141_16_25). MetaNetX MNXR100018.
- D-Glucosamine [extracellular space] + Phosphoenolpyruvate [cytosol] → D-Glucosamine 6-phosphate [cytosol] + Pyruvate [cytosol]. D-glucosamine transport via PEP:Pyr PTS, encoded by M13_S155_k141_100_87 or M13_S155_k141_43_10 or M13_S155_k141_50_58. MetaNetX MNXR100034.
- ATP [cytosol] + Glucomannan (n=4 repeat units, glc beta-1,4 man) [extracellular space] + H2O [cytosol] → ADP [cytosol] + Glucomannan (n=4 repeat units, glc beta-1,4 man) [cytosol] + H+ [cytosol] + Phosphate [cytosol]. Glucomannan transport via ABC system, encoded by M13_S155_k141_84_116 and M13_S155_k141_84_117. MetaNetX MNXR100182.
- ATP [cytosol] + Glucomannan (n=6 repeat units, glc beta-1,4 man) [extracellular space] + H2O [cytosol] → ADP [cytosol] + Glucomannan (n=6 repeat units, glc beta-1,4 man) [cytosol] + H+ [cytosol] + Phosphate [cytosol]. Glucomannan transport via ABC system, encoded by M13_S155_k141_84_116 and M13_S155_k141_84_117. MetaNetX MNXR100187.
- D-Gluconate [extracellular space] + H+ [extracellular space] → D-Gluconate [cytosol] + H+ [cytosol]. D-gluconate transport via proton symport, reversible, encoded by M13_S155_k141_43_246 or M13_S155_k141_7_91. Rhea 28831, 28832; MetaNetX MNXR100209.
- ATP [cytosol] + D-Glucose [extracellular space] + H2O [cytosol] → ADP [cytosol] + D-Glucose [cytosol] + H+ [cytosol] + Phosphate [cytosol]. D-glucose transport via ABC system (EC 3.6.3.17), encoded by M13_S155_k141_134_5. MetaNetX MNXR100236.
- D-Glucose [extracellular space] + Phosphoenolpyruvate [cytosol] → D-Glucose 6-phosphate [cytosol] + Pyruvate [cytosol]. D-glucose transport via PEP:Pyr PTS, encoded by M13_S155_k141_100_40 or M13_S155_k141_31_22 or M13_S155_k141_31_24 or M13_S155_k141_43_10 or M13_S155_k141_43_100 or (M13_S155_k141_43_88 and M13_S155_k141_43_91). MetaNetX MNXR100237.
- ATP [cytosol] + L-Glutamine [extracellular space] + H2O [cytosol] → ADP [cytosol] + L-Glutamine [cytosol] + H+ [cytosol] + Phosphate [cytosol]. L-glutamine transport via ABC system (EC 3.6.3.21), encoded by M13_S155_k141_143_97 or M13_S155_k141_143_99 or M13_S155_k141_50_121 or M13_S155_k141_50_122 or M13_S155_k141_50_234 or M13_S155_k141_7_48 or M13_S155_k141_7_49. Rhea 29895, 29896; MetaNetX MNXR100258.
- ATP [cytosol] + L-Glutamate [extracellular space] + H2O [cytosol] → ADP [cytosol] + L-Glutamate [cytosol] + H+ [cytosol] + Phosphate [cytosol]. L-glutamate transport via ABC system (EC 3.6.3.21), encoded by M13_S155_k141_143_97 or M13_S155_k141_50_121 or M13_S155_k141_50_122 or M13_S155_k141_50_123 or M13_S155_k141_50_234 or M13_S155_k141_7_48 or M13_S155_k141_7_49. Rhea 29035, 29036; MetaNetX MNXR100299.
- L-Glutamate [extracellular space] + H+ [extracellular space] → L-Glutamate [cytosol] + H+ [cytosol]. L glutamate transport via proton symport  reversible, encoded by M13_S155_k141_143_96. MetaNetX MNXR100300.
- L-Glutamate [extracellular space] + Sodium [extracellular space] → L-Glutamate [cytosol] + Sodium [cytosol]. Na+/glutamate symport, encoded by M13_S155_k141_134_12 or M13_S155_k141_143_96 or M13_S155_k141_7_80. Rhea 29031, 29032; MetaNetX MNXR100285.
- ATP [cytosol] + Glycine betaine [extracellular space] + H2O [cytosol] → ADP [cytosol] + Glycine betaine [cytosol] + H+ [cytosol] + Phosphate [cytosol]. Glycine betaine transport via ABC system, encoded by M13_S155_k141_13_275 or M13_S155_k141_50_234 or M13_S155_k141_51_3 or (M13_S155_k141_118_60 and M13_S155_k141_118_61 and M13_S155_k141_53_39). Rhea 32783, 32784; MetaNetX MNXR100314.
- ATP [cytosol] + Gly-Cys [extracellular space] + H2O [cytosol] → ADP [cytosol] + Gly-Cys [cytosol] + Phosphate [cytosol]. Gly-Cys ABC transporters, encoded by M13_S155_k141_143_189.
- ATP [cytosol] + Gly-Gln [extracellular space] + H2O [cytosol] → ADP [cytosol] + Gly-Gln [cytosol] + H+ [cytosol] + Phosphate [cytosol]. Dipeptide transport via ABC system gly-gln, encoded by M13_S155_k141_143_189.
- ATP [cytosol] + Glycine-glycine-glutamine tripeptide [extracellular space] + H2O [cytosol] → ADP [cytosol] + Glycine-glycine-glutamine tripeptide [cytosol] + H+ [cytosol] + Phosphate [cytosol]. Tripeptide transport, encoded by M13_S155_k141_143_189.
- ATP [cytosol] + Gly-Leu [extracellular space] + H2O [cytosol] → ADP [cytosol] + Gly-Leu [cytosol] + Phosphate [cytosol]. Gly-Leu ABC transporters, encoded by M13_S155_k141_143_189.
- ATP [cytosol] + Gly-Met [extracellular space] + H2O [cytosol] → ADP [cytosol] + Gly-Met [cytosol] + H+ [cytosol] + Phosphate [cytosol]. Dipeptide transport via ABC system gly-met, encoded by M13_S155_k141_143_189.
- ATP [cytosol] + Gly-Phe [extracellular space] + H2O [cytosol] → ADP [cytosol] + Gly-Phe [cytosol] + Phosphate [cytosol]. Gly-Phe ABC transporters, encoded by M13_S155_k141_143_189.
- ATP [cytosol] + Gly-Tyr [extracellular space] + H2O [cytosol] → ADP [cytosol] + Gly-Tyr [cytosol] + Phosphate [cytosol]. Gly-Try ABC transporters, encoded by M13_S155_k141_143_189.
- ATP [cytosol] + Glycine [periplasm] + H2O [cytosol] → ADP [cytosol] + Glycine [cytosol] + H+ [cytosol] + Phosphate [cytosol]. Glycine transport via ABC system, encoded by M13_S155_k141_50_210. MetaNetX MNXR100367.
- ATP [cytosol] + Reduced glutathione [extracellular space] + H2O [cytosol] → ADP [cytosol] + Reduced glutathione [cytosol] + H+ [cytosol] + Phosphate [cytosol]. Glutathione transport, encoded by M13_S155_k141_105_97 or M13_S155_k141_50_210 or (M13_S155_k141_105_97 and M13_S155_k141_84_119).
- Hydrogen sulfide [cytosol] ⇌ Hydrogen sulfide [extracellular space]. H2s transport (diffusion), spontaneous (no gene). MetaNetX MNXR100494.
- H+ [periplasm] + Hexadecanoate (n-C16:0) [periplasm] → H+ [cytosol] + Hexadecanoate (n-C16:0) [cytosol]. Hexadecanoate transport via proton symport, no gene assigned. MetaNetX MNXR100583.
- ATP [cytosol] + H2O [cytosol] + L-Histidine [extracellular space] → ADP [cytosol] + H+ [cytosol] + L-Histidine [cytosol] + Phosphate [cytosol]. L-histidine transport via ABC system (EC 3.6.3.21), encoded by M13_S155_k141_143_97 or M13_S155_k141_50_121 or M13_S155_k141_50_122 or M13_S155_k141_7_48 or M13_S155_k141_7_49. Rhea 29891, 29892; MetaNetX MNXR100644.
- H+ [extracellular space] + Hydroquinone [extracellular space] ⇌ H+ [cytosol] + Hydroquinone [cytosol]. Hydroquinone transport inout via proton symport, no gene assigned. MetaNetX MNXR100703.
- ATP [cytosol] + H2O [cytosol] + L-Isoleucine [extracellular space] → ADP [cytosol] + H+ [cytosol] + L-Isoleucine [cytosol] + Phosphate [cytosol]. L-isoleucine transport via ABC system, encoded by M13_S155_k141_143_97 or M13_S155_k141_50_121 or M13_S155_k141_50_122 or M13_S155_k141_7_48 or M13_S155_k141_7_49. Rhea 29819, 29820; MetaNetX MNXR100821.
- H+ [extracellular space] + L-Isoleucine [extracellular space] → H+ [cytosol] + L-Isoleucine [cytosol]. L isoleucine reversible transport via proton symport, encoded by M13_S155_k141_144_58. MetaNetX MNXR100822.
- ATP [cytosol] + H2O [cytosol] + Potassium [extracellular space] → ADP [cytosol] + H+ [cytosol] + Potassium [cytosol] + Phosphate [cytosol]. Potassium ABC transporter (EC 3.6.3.10, 3.6.3.12), encoded by M13_S155_k141_119_25 and M13_S155_k141_119_26 and M13_S155_k141_119_27. Rhea 16777, 16778; MetaNetX MNXR100657.
- Potassium [extracellular space] ⇌ Potassium [cytosol]. Potassium transport via uniport (facilitated diffusion), encoded by M13_S155_k141_143_65 or M13_S155_k141_50_177. Rhea 29463, 29464; MetaNetX MNXR100950.
- ATP [cytosol] + H2O [cytosol] + L-Leucine [extracellular space] → ADP [cytosol] + H+ [cytosol] + L-Leucine [cytosol] + Phosphate [cytosol]. L-leucine transport via ABC system, encoded by M13_S155_k141_143_97 or M13_S155_k141_50_121 or M13_S155_k141_50_122 or M13_S155_k141_7_48 or M13_S155_k141_7_49. Rhea 29807, 29808; MetaNetX MNXR101054.
- L-Leucine [periplasm] + Sodium [periplasm] ⇌ L-Leucine [cytosol] + Sodium [cytosol]. L-leucine transport in via sodium symport, encoded by M13_S155_k141_144_57. Rhea 29263, 29264; MetaNetX MNXR101056.
- H+ [extracellular space] + L-Leucine [extracellular space] → H+ [cytosol] + L-Leucine [cytosol]. L leucine reversible transport via proton symport, encoded by M13_S155_k141_144_58. MetaNetX MNXR101055.
- H+ [extracellular space] + Lipoate [extracellular space] → H+ [cytosol] + Lipoate [cytosol]. Lipoate transport via proton symport, encoded by M13_S155_k141_7_186.
- ATP [cytosol] + H2O [cytosol] + Lysine-glutamine-glycine tripeptide [extracellular space] → ADP [cytosol] + H+ [cytosol] + Lysine-glutamine-glycine tripeptide [cytosol] + Phosphate [cytosol]. Tripeptide transport, encoded by M13_S155_k141_143_189.
- ATP [cytosol] + H2O [cytosol] + Maltohexaose [extracellular space] → ADP [cytosol] + H+ [cytosol] + Maltohexaose [cytosol] + Phosphate [cytosol]. Maltohexaose transport via ABC system, encoded by M13_S155_k141_134_98. MetaNetX MNXR101353.
- ATP [cytosol] + H2O [cytosol] + Maltotriose [extracellular space] → ADP [cytosol] + H+ [cytosol] + Maltotriose [cytosol] + Phosphate [cytosol]. Maltotriose transport via ABC system (EC 3.6.3), encoded by M13_S155_k141_134_98. MetaNetX MNXR101358.
- ATP [cytosol] + H2O [cytosol] + Maltose [extracellular space] → ADP [cytosol] + H+ [cytosol] + Maltose [cytosol] + Phosphate [cytosol]. Maltose transport via ABC system (EC 3.6.3.19), encoded by M13_S155_k141_134_5 or M13_S155_k141_134_98. Rhea 22132, 22133; MetaNetX MNXR101362.
- Maltose [extracellular space] + Phosphoenolpyruvate [cytosol] → Maltose 6'-phosphate [cytosol] + Pyruvate [cytosol]. Maltose transport via PEP:Pyr PTS, encoded by M13_S155_k141_43_88 and M13_S155_k141_43_91. MetaNetX MNXR101363.
- H+ [extracellular space] + L-Malate [extracellular space] → H+ [cytosol] + L-Malate [cytosol]. L malate reversible transport via proton symport, encoded by M13_S155_k141_143_96. MetaNetX MNXR101372.
- D-Mannose [extracellular space] + Phosphoenolpyruvate [cytosol] → D-Mannose 6-phosphate [cytosol] + Pyruvate [cytosol]. D-mannose transport via PEP:Pyr PTS, encoded by M13_S155_k141_31_29 or (M13_S155_k141_13_265 and M13_S155_k141_13_266) or (M13_S155_k141_43_102 and M13_S155_k141_43_103 and M13_S155_k141_43_104) or (M13_S155_k141_84_14 and M13_S155_k141_84_15 and M13_S155_k141_84_16) or (M13_S155_k141_100_110 and M13_S155_k141_100_111 and M13_S155_k141_100_112 and M13_S155_k141_100_113) or (M13_S155_k141_13_267 and M13_S155_k141_13_268 and M13_S155_k141_13_269 and M13_S155_k141_13_270) or (M13_S155_k141_144_205 and M13_S155_k141_144_206 and M13_S155_k141_144_207 and M13_S155_k141_144_209) or (M13_S155_k141_53_102 and M13_S155_k141_53_103 and M13_S155_k141_53_104 and M13_S155_k141_53_105). MetaNetX MNXR101401.
- ATP [cytosol] + H2O [cytosol] + D-Methionine [extracellular space] → ADP [cytosol] + H+ [cytosol] + D-Methionine [cytosol] + Phosphate [cytosol]. D-methionine transport via ABC system, encoded by M13_S155_k141_100_96 or M13_S155_k141_50_234 or (M13_S155_k141_143_100 and M13_S155_k141_143_99) or (M13_S155_k141_105_10 and M13_S155_k141_105_11 and M13_S155_k141_105_9 and M13_S155_k141_7_187). Rhea 29767, 29768; MetaNetX MNXR101472.
- ATP [cytosol] + H2O [cytosol] + L Methionine S oxide [extracellular space] → ADP [cytosol] + H+ [cytosol] + L Methionine S oxide [cytosol] + Phosphate [cytosol]. L methionine S oxide transport via ABC system, encoded by M13_S155_k141_50_234 or (M13_S155_k141_143_100 and M13_S155_k141_143_99). MetaNetX MNXR101482.
- ATP [cytosol] + H2O [cytosol] + L-Methionine [extracellular space] → ADP [cytosol] + H+ [cytosol] + L-Methionine [cytosol] + Phosphate [cytosol]. L-methionine transport via ABC system, encoded by M13_S155_k141_143_97 or M13_S155_k141_50_121 or M13_S155_k141_50_122 or M13_S155_k141_50_234 or M13_S155_k141_7_48 or M13_S155_k141_7_49 or (M13_S155_k141_143_100 and M13_S155_k141_143_99). Rhea 29779, 29780; MetaNetX MNXR101489.
- Magnesium [cytosol] ⇌ Magnesium [extracellular space]. Magnesium transport in/out via permease (no H+), encoded by M13_S155_k141_103_222 or M13_S155_k141_118_59 or M13_S155_k141_134_120 or M13_S155_k141_143_43 or M13_S155_k141_43_226 or M13_S155_k141_53_96 or M13_S155_k141_71_107. Rhea 29827, 29828; MetaNetX MNXR101507.
- D-Mannitol [extracellular space] + Phosphoenolpyruvate [cytosol] → D-Mannitol 1-phosphate [cytosol] + Pyruvate [cytosol]. Mannitol transport via PEP:Pyr PTS, encoded by M13_S155_k141_134_229 or (M13_S155_k141_134_228 and M13_S155_k141_134_230). MetaNetX MNXR101677.
- ATP [cytosol] + H2O [cytosol] + Manganese [extracellular space] → ADP [cytosol] + H+ [cytosol] + Manganese [cytosol] + Phosphate [cytosol]. Manganese transport via ABC system (EC 3.6.3.35), encoded by M13_S155_k141_53_17. Rhea 17365, 17366; MetaNetX MNXR101680.
- ATP [cytosol] + H2O [cytosol] + Molybdate [extracellular space] → ADP [cytosol] + H+ [cytosol] + Molybdate [cytosol] + Phosphate [cytosol]. Molybdate transport via ABC system (EC 3.6.3.29), encoded by (M13_S155_k141_50_5 and M13_S155_k141_50_7) or (M13_S155_k141_50_6 and M13_S155_k141_50_8) or (M13_S155_k141_134_249 and M13_S155_k141_134_250 and M13_S155_k141_134_251). Rhea 22020, 22021; MetaNetX MNXR101689.
- ATP [cytosol] + H2O [cytosol] + Methanesulfonate [extracellular space] → ADP [cytosol] + H+ [cytosol] + Methanesulfonate [cytosol] + Phosphate [cytosol]. Methanesulfonate transport via ABC system, encoded by M13_S155_k141_105_18. MetaNetX MNXR101741.
- 4 H+ [cytosol] + Sodium [cytosol] + NADH [cytosol] + Ubiquinone-8 [cytosol] → 3 H+ [periplasm] + Sodium [periplasm] + NAD+ [cytosol] + Ubiquinol-8 [cytosol]. NADH: quinone oxidoreductas, NQR-type, encoded by M13_S155_k141_144_168. MetaNetX MNXR101878.
- H+ [periplasm] + Octadecanoate (n-C18:0) [periplasm] → H+ [cytosol] + Octadecanoate (n-C18:0) [cytosol]. Octadecanoate transport via proton symport, no gene assigned. MetaNetX MNXR102142.
- H+ [periplasm] + Octadecenoate (n-C18:1) [periplasm] → H+ [cytosol] + Octadecenoate (n-C18:1) [cytosol]. Octadecenoate transport via proton symport, no gene assigned. MetaNetX MNXR102143.
- H+ [extracellular space] + Oxalate [extracellular space] → H+ [cytosol] + Oxalate [cytosol]. Oxalate transport in via proton symport, no gene assigned. MetaNetX MNXR102237.
- ATP [cytosol] + H2O [cytosol] + Phosphate [extracellular space] → ADP [cytosol] + H+ [cytosol] + 2 Phosphate [cytosol]. Phosphate transport via ABC system (EC 3.6.3.27), encoded by M13_S155_k141_53_86 or M13_S155_k141_53_87 or M13_S155_k141_53_88 or M13_S155_k141_53_94. Rhea 24440, 24441; MetaNetX MNXR102870.
- Propanoyl phosphate [extracellular space] ⇌ Propanoyl phosphate [cytosol]. Propanoyl phosphate transport (transport mechanism unknown - evidence from biolog data), no gene assigned.
- ATP [cytosol] + H2O [cytosol] + Proline-histidine-glutamine tripeptide [extracellular space] → ADP [cytosol] + H+ [cytosol] + Phosphate [cytosol] + Proline-histidine-glutamine tripeptide [cytosol]. Tripeptide Opp3 transport, encoded by M13_S155_k141_50_18 and M13_S155_k141_50_19.
- ATP [cytosol] + H2O [cytosol] + L-Proline [extracellular space] → ADP [cytosol] + H+ [cytosol] + Phosphate [cytosol] + L-Proline [cytosol]. L-proline transport via ABC system, encoded by M13_S155_k141_143_97 or M13_S155_k141_50_121 or M13_S155_k141_50_122 or M13_S155_k141_50_234 or M13_S155_k141_51_3 or M13_S155_k141_53_40 or M13_S155_k141_7_48 or M13_S155_k141_7_49. Rhea 29815, 29816; MetaNetX MNXR103210.
- ATP [cytosol] + H2O [cytosol] + Putrescine [extracellular space] → ADP [cytosol] + H+ [cytosol] + Phosphate [cytosol] + Putrescine [cytosol]. Putrescine transport via ABC system (EC 3.6.3.31), encoded by M13_S155_k141_50_2 or M13_S155_k141_50_210 or M13_S155_k141_51_3 or (M13_S155_k141_118_10 and M13_S155_k141_118_11 and M13_S155_k141_118_8 and M13_S155_k141_118_9). Rhea 29995, 29996; MetaNetX MNXR103338.
- H+ [extracellular space] + Riboflavin C17H20N4O6 [extracellular space] → H+ [cytosol] + Riboflavin C17H20N4O6 [cytosol]. Riboflavin transport in via proton symport, encoded by M13_S155_k141_13_38. MetaNetX MNXR104030.
- ATP [cytosol] + H2O [cytosol] + D-Ribose [extracellular space] → ADP [cytosol] + H+ [cytosol] + Phosphate [cytosol] + D-Ribose [cytosol]. D-ribose transport via ABC system (EC 3.6.3.17), encoded by M13_S155_k141_134_5 or (M13_S155_k141_119_30 and M13_S155_k141_119_31 and M13_S155_k141_119_32) or (M13_S155_k141_13_282 and M13_S155_k141_13_283 and M13_S155_k141_13_284). Rhea 29903, 29904; MetaNetX MNXR104034.
- L-Rhamnose [extracellular space] ⇌ L-Rhamnose [cytosol]. L-Rhamnose transport (transport mechanism unknown - evidence from biolog data), no gene assigned.
- ATP [cytosol] + H2O [cytosol] + L-Rhamnose [extracellular space] → ADP [cytosol] + H+ [cytosol] + Phosphate [cytosol] + L-Rhamnose [cytosol]. L-rhamnose transport (ATP-dependent), encoded by M13_S155_k141_84_116 and M13_S155_k141_84_117. MetaNetX MNXR104040.
- Phosphoenolpyruvate [cytosol] + Salicin [extracellular space] → Pyruvate [cytosol] + Salicin 6-phosphate [cytosol]. Salicin transport via PEP:Pyr PTS, encoded by M13_S155_k141_31_12 or M13_S155_k141_85_38. MetaNetX MNXR104266.
- ATP [cytosol] + H2O [cytosol] + Serine-glutamine-glycine tripeptide [extracellular space] → ADP [cytosol] + H+ [cytosol] + Phosphate [cytosol] + Serine-glutamine-glycine tripeptide [cytosol]. Tripeptide transport, encoded by M13_S155_k141_143_189 or (M13_S155_k141_50_18 and M13_S155_k141_50_19).
- ATP [cytosol] + H2O [cytosol] + Iron bound extracellular staphyloferrin A [extracellular space] → ADP [cytosol] + Fe2+ [cytosol] + H+ [cytosol] + Phosphate [cytosol] + Staphyloferrin A [cytosol]. Siderophore Mediated Iron Acquisition: Staphyloferrin B transport via ABC, encoded by M13_S155_k141_43_120.
- ATP [cytosol] + H2O [cytosol] + Staphyloferrin A [cytosol] → ADP [cytosol] + H+ [cytosol] + Phosphate [cytosol] + Staphyloferrin A [extracellular space]. Siderophore Mediated Iron Acquisition: Staphyloferrin A export, encoded by M13_S155_k141_43_120.
- ATP [cytosol] + H2O [cytosol] + Spermidine [extracellular space] → ADP [cytosol] + H+ [cytosol] + Phosphate [cytosol] + Spermidine [cytosol]. Spermidine transport via ABC system (EC 3.6.3.31), encoded by M13_S155_k141_118_11 or M13_S155_k141_118_9 or M13_S155_k141_51_3. Rhea 29999, 30000; MetaNetX MNXR104494.
- Phosphoenolpyruvate [cytosol] + Sucrose [extracellular space] → Pyruvate [cytosol] + Sucrose 6-phosphate [cytosol]. Sucrose transport via PEP:Pyr PTS, encoded by M13_S155_k141_100_87. MetaNetX MNXR104643.
- ATP [cytosol] + H2O [cytosol] + Sulfate [extracellular space] → ADP [cytosol] + H+ [cytosol] + Phosphate [cytosol] + Sulfate [cytosol]. Sulfate transport via ABC system (EC 3.6.3.25), encoded by M13_S155_k141_144_236 or M13_S155_k141_93_91. Rhea 10192, 10193; MetaNetX MNXR104655.
- Phosphoenolpyruvate [cytosol] + Trehalose [extracellular space] → Pyruvate [cytosol] + Alpha,alpha'-Trehalose 6-phosphate [cytosol]. Trehalose transport via PEP:Pyr PTS (EC 2.7.1.69), encoded by M13_S155_k141_105_171 and M13_S155_k141_43_24. MetaNetX MNXR104931.
- H+ [extracellular space] + L-Tryptophan [extracellular space] → H+ [cytosol] + L-Tryptophan [cytosol]. L tryptophan reversible transport via proton symport, encoded by M13_S155_k141_103_94. Rhea 28879, 28880; MetaNetX MNXR104950.
- H+ [periplasm] + Tetradecanoate (n-C14:0) [periplasm] → H+ [cytosol] + Tetradecanoate (n-C14:0) [cytosol]. Tetradecanoate transport via proton symport, no gene assigned. MetaNetX MNXR104971.
- Trithionate [extracellular space] → Trithionate [periplasm]. Trithionate transport, no gene assigned. MetaNetX MNXR104975.
- H+ [extracellular space] + Uracil [extracellular space] → H+ [cytosol] + Uracil [cytosol]. Uracil transport in via proton symport, encoded by M13_S155_k141_31_127 or M13_S155_k141_84_43. Rhea 29239, 29240; MetaNetX MNXR105148.
- ATP [cytosol] + H2O [cytosol] + L-Valine [extracellular space] → ADP [cytosol] + H+ [cytosol] + Phosphate [cytosol] + L-Valine [cytosol]. L-valine transport via ABC system, encoded by M13_S155_k141_143_97 or M13_S155_k141_50_121 or M13_S155_k141_50_122 or M13_S155_k141_7_48 or M13_S155_k141_7_49. Rhea 29803, 29804; MetaNetX MNXR105187.
- H+ [extracellular space] + L-Valine [extracellular space] → H+ [cytosol] + L-Valine [cytosol]. L valine reversible transport via proton symport, encoded by M13_S155_k141_144_58. MetaNetX MNXR105188.
- H+ [extracellular space] + Xanthine [extracellular space] → H+ [cytosol] + Xanthine [cytosol]. Xanthine transport in via proton symport, encoded by M13_S155_k141_103_10 or M13_S155_k141_143_7 or M13_S155_k141_143_8. Rhea 29663, 29664; MetaNetX MNXR105227.
- ATP [cytosol] + H2O [cytosol] + D-Xylose [extracellular space] → ADP [cytosol] + H+ [cytosol] + Phosphate [cytosol] + D-Xylose [cytosol]. D-xylose transport via ABC system, encoded by M13_S155_k141_84_116 and M13_S155_k141_84_117. Rhea 29899, 29900; MetaNetX MNXR105268.
- H+ [extracellular space] + D-Xylose [extracellular space] → H+ [cytosol] + D-Xylose [cytosol]. D-xylose transport in via proton symport, encoded by M13_S155_k141_134_4. Rhea 28959, 28960; MetaNetX MNXR105271.
- R Acetoin [extracellular space] + ATP [cytosol] + H2O [cytosol] → R Acetoin [cytosol] + ADP [cytosol] + H+ [cytosol] + Phosphate [cytosol]. Acetoin transport via ABC system, encoded by M13_S155_k141_103_138 or (M13_S155_k141_7_223 and M13_S155_k141_97_31). MetaNetX MNXR95424.
- R Acetoin [cytosol] + ATP [cytosol] + H2O [cytosol] → R Acetoin [extracellular space] + ADP [cytosol] + H+ [cytosol] + Phosphate [cytosol]. Acetoin efflux  via ABC system, encoded by M13_S155_k141_7_223 and M13_S155_k141_97_31. MetaNetX MNXR95425.
- Co2+ [cytosol] ⇌ Co2+ [extracellular space]. Cobalt (Co+2) transport via diffusion (extracellular to cytoplasm), encoded by M13_S155_k141_103_222 or M13_S155_k141_118_59 or M13_S155_k141_143_43 or M13_S155_k141_43_226 or M13_S155_k141_71_107. Rhea 28578, 28579; MetaNetX MNXR96821.
- ATP [cytosol] + Co2+ [extracellular space] + H2O [cytosol] → ADP [cytosol] + Co2+ [cytosol] + H+ [cytosol] + Phosphate [cytosol]. Cobalt transport via ABC system, encoded by M13_S155_k141_50_22 or (M13_S155_k141_100_10 and M13_S155_k141_100_11 and M13_S155_k141_100_12 and M13_S155_k141_100_13) or (M13_S155_k141_100_10 and M13_S155_k141_100_11 and M13_S155_k141_140_34 and M13_S155_k141_140_35 and M13_S155_k141_140_36). Rhea 32779, 32780; MetaNetX MNXR96862.
- H+ [extracellular space] + Potassium [extracellular space] + Zinc [cytosol] → H+ [cytosol] + Potassium [cytosol] + Zinc [extracellular space]. Zinc transport out via antiport, no gene assigned. MetaNetX MNXR105279.
- ATP [cytosol] + H2O [cytosol] + Zinc [extracellular space] → ADP [cytosol] + H+ [cytosol] + Phosphate [cytosol] + Zinc [cytosol]. Zinc transport via ABC system (EC 3.6.3.5), encoded by M13_S155_k141_13_297 or M13_S155_k141_50_22. Rhea 29795, 29796; MetaNetX MNXR105281.